# Biosynthesis of secondary metabolites - Plectropomus leopardus (leopard coralgrouper) (part 1 of 3)
KEGG pathway plep01110
Organism: Plectropomus leopardus (leopard coralgrouper) (Eukaryotes > Animals > Fishes > other Teleostei)
Projected from a reference pathway through KEGG orthologs, so not all of it need apply to this organism.
Class: Pathway map

[C5 isoprenoid biosynthesis, mevalonate pathway (module M00095, complete in this genome)]
1) Acetyl-CoA <=> Acetoacetyl-CoA. 2 Acetyl-CoA <=> CoA + Acetoacetyl-CoA (R00238, EC 2.3.1.16, 2.3.1.9). Catalysed by acetyl-CoA C-acetyltransferase: acat1 (121952834), acat2 (121955839); acetyl-CoA acyltransferase 2: acaa2 (121944348); acetyl-CoA acyltransferase: hadhb (121955952); acetyl-CoA acyltransferase 1: acaa1 (121941572).
2) Acetoacetyl-CoA + Acetyl-CoA <=> (S)-3-Hydroxy-3-methylglutaryl-CoA. (S)-3-Hydroxy-3-methylglutaryl-CoA + CoA <=> Acetyl-CoA + H2O + Acetoacetyl-CoA (R01978, EC 2.3.3.10). Catalysed by hydroxymethylglutaryl-CoA synthase: hmgcs1 (121959779).
3) (S)-3-Hydroxy-3-methylglutaryl-CoA <=> (R)-Mevalonate. (R)-Mevalonate + CoA + 2 NADP+ <=> (S)-3-Hydroxy-3-methylglutaryl-CoA + 2 NADPH + 2 H+ (R02082, EC 1.1.1.34). Catalysed by hydroxymethylglutaryl-CoA reductase (NADPH): hmgcra (121944864).
4) (R)-Mevalonate <=> (R)-5-Phosphomevalonate. ATP + (R)-Mevalonate <=> ADP + (R)-5-Phosphomevalonate (R02245, EC 2.7.1.36). Catalysed by mevalonate kinase: mvk (121944509).
5) (R)-5-Phosphomevalonate <=> (R)-5-Diphosphomevalonate. ATP + (R)-5-Phosphomevalonate <=> ADP + (R)-5-Diphosphomevalonate (R03245, EC 2.7.4.2). Catalysed by phosphomevalonate kinase: pmvk (121964938).
6) (R)-5-Diphosphomevalonate <=> Isopentenyl diphosphate. ATP + (R)-5-Diphosphomevalonate <=> ADP + Orthophosphate + Isopentenyl diphosphate + CO2 (R01121, EC 4.1.1.33). Catalysed by diphosphomevalonate decarboxylase: mvda (121944406).
7) Isopentenyl diphosphate <=> Dimethylallyl diphosphate (R01123, EC 5.3.3.2). Catalysed by isopentenyl-diphosphate Delta-isomerase: idi1 (121960442).

[C10-C20 isoprenoid biosynthesis, non-plant eukaryotes (module M00367, complete in this genome)]
1) Dimethylallyl diphosphate + Isopentenyl diphosphate <=> Geranyl diphosphate. Dimethylallyl diphosphate + Isopentenyl diphosphate <=> Diphosphate + Geranyl diphosphate (R01658, EC 2.5.1.1). Catalysed by farnesyl diphosphate synthase: fdps (121945789); geranylgeranyl diphosphate synthase, type III: ggps1 (121954527).
2) Geranyl diphosphate + Isopentenyl diphosphate <=> trans,trans-Farnesyl diphosphate. Geranyl diphosphate + Isopentenyl diphosphate <=> Diphosphate + trans,trans-Farnesyl diphosphate (R02003, EC 2.5.1.10). Catalysed by farnesyl diphosphate synthase: fdps; geranylgeranyl diphosphate synthase, type III: ggps1.
3) trans,trans-Farnesyl diphosphate + Isopentenyl diphosphate <=> Geranylgeranyl diphosphate. trans,trans-Farnesyl diphosphate + Isopentenyl diphosphate <=> Diphosphate + Geranylgeranyl diphosphate (R02061, EC 2.5.1.29). Catalysed by geranylgeranyl diphosphate synthase, type III: ggps1.

[Ergocalciferol biosynthesis, FPP => ergosterol/ergocalciferol (module M00102, partly present)]
1) trans,trans-Farnesyl diphosphate <=> Presqualene diphosphate. 2 trans,trans-Farnesyl diphosphate <=> Diphosphate + Presqualene diphosphate (R00702, EC 2.5.1.21). Catalysed by farnesyl-diphosphate farnesyltransferase: fdft1 (121955973).
2) Presqualene diphosphate <=> Squalene. Presqualene diphosphate + NADPH + H+ <=> Diphosphate + Squalene + NADP+ (R02872, EC 2.5.1.21). Catalysed by farnesyl-diphosphate farnesyltransferase: fdft1.
3) Squalene <=> (S)-2,3-Epoxysqualene. Squalene + Oxygen + [Reduced NADPH---hemoprotein reductase] <=> (S)-2,3-Epoxysqualene + [Oxidized NADPH---hemoprotein reductase] + H2O (R02874, EC 1.14.14.17). Catalysed by squalene monooxygenase: sqlea (121945373).
4) (S)-2,3-Epoxysqualene <=> Lanosterol (R03199, EC 5.4.99.7). Catalysed by lanosterol synthase: lss (121949264).
5) Lanosterol <=> 4,4-Dimethyl-5alpha-cholesta-8,14,24-trien-3beta-ol. Lanosterol + 3 [Reduced NADPH---hemoprotein reductase] + 3 Oxygen <=> 4,4-Dimethyl-5alpha-cholesta-8,14,24-trien-3beta-ol + Formate + 3 [Oxidized NADPH---hemoprotein reductase] + 4 H2O (R05640, EC 1.14.14.154). Catalysed by sterol 14alpha-demethylase: cyp51a1 (121957574).
6) 4,4-Dimethyl-5alpha-cholesta-8,14,24-trien-3beta-ol <=> 14-Demethyllanosterol. 14-Demethyllanosterol + NADP+ <=> 4,4-Dimethyl-5alpha-cholesta-8,14,24-trien-3beta-ol + NADPH + H+ (R05639, EC 1.3.1.70). Catalysed by Delta14-sterol reductase: tm7sf2 (121952673); Delta14-sterol reductase (lamin-B receptor): lbr (121955683).
7) 14-Demethyllanosterol <=> 4alpha-Methylzymosterol-4-carboxylate. 14-Demethyllanosterol + 6 Ferrocytochrome b5 + 3 Oxygen + 6 H+ <=> 4alpha-Methylzymosterol-4-carboxylate + 6 Ferricytochrome b5 + 4 H2O (R07509, EC 1.14.18.9). Catalysed by methylsterol monooxygenase: msmo1 (121942288).
8) 4alpha-Methylzymosterol-4-carboxylate <=> 3-Keto-4-methylzymosterol. 4alpha-Methylzymosterol-4-carboxylate + NADP+ <=> 3-Keto-4-methylzymosterol + NADPH + H+ + CO2 (R07494, EC 1.1.1.170). Catalysed by sterol-4alpha-carboxylate 3-dehydrogenase (decarboxylating): nsdhl (121948179).
9) 3-Keto-4-methylzymosterol <=> 4alpha-Methylzymosterol. 3-Keto-4-methylzymosterol + NADPH + H+ <=> 4alpha-Methylzymosterol + NADP+ (R07495, EC 1.1.1.270). Catalysed by 17beta-estradiol 17-dehydrogenase / 3beta-hydroxysteroid 3-dehydrogenase: hsd17b7 (121940863), 121951731.
10) 4alpha-Methylzymosterol <=> 4alpha-Carboxy-5alpha-cholesta-8,24-dien-3beta-ol. 4alpha-Methylzymosterol + 6 Ferrocytochrome b5 + 3 Oxygen + 6 H+ <=> 4alpha-Carboxy-5alpha-cholesta-8,24-dien-3beta-ol + 6 Ferricytochrome b5 + 4 H2O (R12403, EC 1.14.18.9). Catalysed by methylsterol monooxygenase: msmo1.
11) 4alpha-Carboxy-5alpha-cholesta-8,24-dien-3beta-ol <=> Zymosterone. 4alpha-Carboxy-5alpha-cholesta-8,24-dien-3beta-ol + NADP+ <=> Zymosterone + NADPH + H+ + CO2 (R12404, EC 1.1.1.170). Catalysed by sterol-4alpha-carboxylate 3-dehydrogenase (decarboxylating): nsdhl.
12) Zymosterone <=> Zymosterol. Zymosterone + NADPH + H+ <=> Zymosterol + NADP+ (R12405, EC 1.1.1.270). Catalysed by 17beta-estradiol 17-dehydrogenase / 3beta-hydroxysteroid 3-dehydrogenase: hsd17b7, 121951731.
13) Zymosterol <=> Fecosterol. Reaction R04427. No gene is listed for this step.
14) Fecosterol => Episterol. Reaction R07497. No gene is listed for this step.
15) Episterol <=> 5-Dehydroepisterol. Reaction R07491. No gene is listed for this step.
16) 5-Dehydroepisterol <=> Ergosta-5,7,22,24(28)-tetraen-3beta-ol. Reaction R07506. No gene is listed for this step.
17) Ergosta-5,7,22,24(28)-tetraen-3beta-ol <=> Ergosterol. Reaction R05641. No gene is listed for this step.
18) Ergosterol => Vitamin D2. Ergosterol + hn <=> Vitamin D2 (R03677). Non-enzymatic.

[Photorespiration (module M00532, partly present)]
1) D-Ribulose 1,5-bisphosphate <=> 2-Phosphoglycolate + 3-Phospho-D-glycerate. Reaction R03140. No gene is listed for this step.
2) 2-Phosphoglycolate <=> Glycolate. 2-Phosphoglycolate + H2O <=> Glycolate + Orthophosphate (R01334, EC 3.1.3.18). Catalysed by phosphoglycolate phosphatase: pgp (121958887).
3) Glycolate + Oxygen <=> Glyoxylate + Hydrogen peroxide (R00475, EC 1.1.3.15). Catalysed by (S)-2-hydroxy-acid oxidase: hao2 (121949279), hao1 (121957056), 121967011.
4) Hydrogen peroxide <=> Oxygen. 2 Hydrogen peroxide <=> Oxygen + 2 H2O (R00009, EC 1.11.1.6). Catalysed by catalase: cat (121950053).
5) From the product of step 3: Glyoxylate + L-Glutamate <=> 2-Oxoglutarate + Glycine. Glycine + 2-Oxoglutarate <=> Glyoxylate + L-Glutamate (R00372, EC 2.6.1.44). Catalysed by alanine-glyoxylate transaminase / (R)-3-amino-2-methylpropionate-pyruvate transaminase: 121960191, 121960193; alanine-glyoxylate transaminase / serine-glyoxylate transaminase / serine-pyruvate transaminase: agxta (121941140), agxtb (121951646).
- Alternative to step 5: Glyoxylate => Glycine. L-Alanine + Glyoxylate <=> Pyruvate + Glycine (R00369, EC 2.6.1.44). Catalysed by alanine-glyoxylate transaminase / (R)-3-amino-2-methylpropionate-pyruvate transaminase: 121960191, 121960193; alanine-glyoxylate transaminase / serine-glyoxylate transaminase / serine-pyruvate transaminase: agxta, agxtb.
6) Glycine <=> L-Serine. 5,10-Methylenetetrahydrofolate + Glycine + H2O <=> Tetrahydrofolate + L-Serine (R00945, EC 2.1.2.1). Catalysed by glycine hydroxymethyltransferase: 121940572, 121947535, shmt1 (121956686), shmt2 (121957171).
7) L-Serine + Glyoxylate <=> Hydroxypyruvate + Glycine (R00588, EC 2.6.1.45). Catalysed by alanine-glyoxylate transaminase / serine-glyoxylate transaminase / serine-pyruvate transaminase: agxta, agxtb.
8) Hydroxypyruvate <=> D-Glycerate. D-Glycerate + NAD+ <=> Hydroxypyruvate + NADH + H+ (R01388, EC 1.1.1.81). Catalysed by glyoxylate/hydroxypyruvate reductase: grhprb (121942446), grhpra (121948408). Alternatively: D-Glycerate + NADP+ <=> Hydroxypyruvate + NADPH + H+ (R01392, EC 1.1.1.79, 1.1.1.81). Catalysed by glyoxylate/hydroxypyruvate reductase: grhprb, grhpra.
9) D-Glycerate <=> 3-Phospho-D-glycerate. Reaction R01514. No gene is listed for this step.
10) From the product of step 7: Glycine <=> Ammonia. Glycine + Tetrahydrofolate + NAD+ <=> 5,10-Methylenetetrahydrofolate + Ammonia + CO2 + NADH + H+ (R01221, EC 1.4.1.27). Catalysed by glycine cleavage system P protein (glycine dehydrogenase): gldc (121944847); dihydrolipoyl dehydrogenase: dld (121956883); glycine cleavage system T protein (aminomethyltransferase): amt (121946991); glycine cleavage system H protein: gcshb (121944525), 121950673.

[Heme biosynthesis, plants and bacteria, glutamate => heme (module M00121, partly present)]
1) L-Glutamate <=> L-Glutamyl-tRNA(Glu). tRNA(Glu) + L-Glutamate + ATP <=> L-Glutamyl-tRNA(Glu) + Diphosphate + AMP (R05578, EC 6.1.1.17). Catalysed by glutamyl-tRNA synthetase: ears2 (121941749); bifunctional glutamyl/prolyl-tRNA synthetase: eprs1 (121941366).
2) L-Glutamyl-tRNA(Glu) <=> (S)-4-Amino-5-oxopentanoate. Reaction R04109. No gene is listed for this step.
3) (S)-4-Amino-5-oxopentanoate <=> 5-Aminolevulinate. Reaction R02272. No gene is listed for this step.
4) 5-Aminolevulinate <=> Porphobilinogen. 2 5-Aminolevulinate <=> Porphobilinogen + 2 H2O (R00036, EC 4.2.1.24). Catalysed by porphobilinogen synthase: alad (121959748).
5) Porphobilinogen <=> Hydroxymethylbilane. 4 Porphobilinogen + H2O <=> Hydroxymethylbilane + 4 Ammonia (R00084, EC 2.5.1.61). Catalysed by hydroxymethylbilane synthase: 121943303.
6) Hydroxymethylbilane <=> Uroporphyrinogen III. Hydroxymethylbilane <=> Uroporphyrinogen III + H2O (R03165, EC 4.2.1.75). Catalysed by uroporphyrinogen-III synthase: uros (121958935).
7) Uroporphyrinogen III <=> Coproporphyrinogen III. Uroporphyrinogen III <=> Coproporphyrinogen III + 4 CO2 (R03197, EC 4.1.1.37). Catalysed by uroporphyrinogen decarboxylase: urod (121951650).
8) Coproporphyrinogen III <=> Protoporphyrinogen IX. Coproporphyrinogen III + Oxygen <=> Protoporphyrinogen IX + 2 CO2 + 2 H2O (R03220, EC 1.3.3.3). Catalysed by coproporphyrinogen III oxidase: cpox (121963579).
9) Protoporphyrinogen IX <=> Protoporphyrin. Protoporphyrinogen IX + 3 Oxygen <=> Protoporphyrin + 3 Hydrogen peroxide (R03222, EC 1.3.3.4). Catalysed by protoporphyrinogen/coproporphyrinogen III oxidase: ppox (121946347).
10) Protoporphyrin <=> Heme. Reaction R00310. No gene is listed for this step.

[Ornithine-ammonia cycle (module M00978, partly present)]
1) Ammonia <=> L-Glutamine. ATP + L-Glutamate + Ammonia <=> ADP + Orthophosphate + L-Glutamine (R00253, EC 6.3.1.2). Catalysed by glutamine synthetase: 121939476, 121939477, glulb (121941175), glula (121951536), 121956836, 121959432.
2) L-Glutamine <=> Carbamoyl phosphate. 2 ATP + L-Glutamine + HCO3- + H2O <=> 2 ADP + Orthophosphate + L-Glutamate + Carbamoyl phosphate (R00575, EC 6.3.5.5). Catalysed by carbamoyl-phosphate synthase / aspartate carbamoyltransferase / dihydroorotase: cad (121955190).
3) Carbamoyl phosphate <=> L-Citrulline. Carbamoyl phosphate + L-Ornithine <=> Orthophosphate + L-Citrulline (R01398, EC 2.1.3.3). Catalysed by ornithine carbamoyltransferase: otc (121949151), 121965399.
4) L-Citrulline <=> N-(L-Arginino)succinate. ATP + L-Citrulline + L-Aspartate <=> AMP + Diphosphate + N-(L-Arginino)succinate (R01954, EC 6.3.4.5). Catalysed by argininosuccinate synthase: ass1 (121959838).
5) N-(L-Arginino)succinate <=> L-Arginine. N-(L-Arginino)succinate <=> Fumarate + L-Arginine (R01086, EC 4.3.2.1). Catalysed by argininosuccinate lyase: asl (121952139).
6) L-Arginine <=> CO2 + Ammonia. Reaction R13308. No gene is listed for this step.

[Glyoxylate cycle (module M00012, partly present)]
1) Acetyl-CoA + Oxaloacetate <=> Citrate. Citrate + CoA <=> Acetyl-CoA + H2O + Oxaloacetate (R00351, EC 2.3.3.1). Catalysed by citrate synthase: cs (121946505).
2) Citrate <=> cis-Aconitate. Citrate <=> cis-Aconitate + H2O (R01325, EC 4.2.1.3). Catalysed by aconitate hydratase: 121956104, aco2 (121958458), aco1 (121962361).
3) cis-Aconitate <=> Isocitrate. Isocitrate <=> cis-Aconitate + H2O (R01900, EC 4.2.1.3). Catalysed by aconitate hydratase: 121956104, aco2, aco1.
4) Isocitrate <=> Glyoxylate. Reaction R00479. No gene is listed for this step.
5) Acetyl-CoA + Glyoxylate => (S)-Malate. Reaction R00472 or R00473 then R10612. No gene is listed for this step.
6) (S)-Malate <=> Oxaloacetate. (S)-Malate + NAD+ <=> Oxaloacetate + NADH + H+ (R00342, EC 1.1.1.37). Catalysed by malate dehydrogenase: mdh1ab (121954839); malate dehydrogenase: mdh2 (121945612).

[Further reactions]
- Obtusifoliol <=> 4alpha-Methyl-5alpha-ergosta-8,14,24(28)-trien-3beta-ol. Obtusifoliol + 3 [Reduced NADPH---hemoprotein reductase] + 3 Oxygen <=> 4alpha-Methyl-5alpha-ergosta-8,14,24(28)-trien-3beta-ol + Formate + 3 [Oxidized NADPH---hemoprotein reductase] + 4 H2O (R05731, EC 1.14.14.154). Catalysed by sterol 14alpha-demethylase: cyp51a1.
- 4alpha-Methyl-5alpha-ergosta-8,14,24(28)-trien-3beta-ol <=> 4alpha-Methylfecosterol. 4alpha-Methyl-5alpha-ergosta-8,14,24(28)-trien-3beta-ol + NADPH + H+ <=> 4alpha-Methylfecosterol + NADP+ (R07483, EC 1.3.1.70). Catalysed by Delta14-sterol reductase: tm7sf2.
- 4alpha-Methylfecosterol <=> 24-Methylenelophenol (R07484, EC 5.3.3.5). Catalysed by cholestenol Delta-isomerase: ebp (121947381).
- 5-Dehydroavenasterol <=> Isofucosterol (R07487, EC 1.3.1.21). Catalysed by 7-dehydrocholesterol reductase: dhcr7 (121941592).
- Isofucosterol <=> beta-Sitosterol. Isofucosterol + NADPH + H+ <=> beta-Sitosterol + NADP+ (R07488, EC 1.3.1.-). Catalysed by Delta24-sterol reductase: dhcr24 (121941327).
- 5-Dehydroepisterol <=> 24-Methylenecholesterol (R07492, EC 1.3.1.21). Catalysed by 7-dehydrocholesterol reductase: dhcr7.
- 24-Methylenecholesterol <=> Campesterol. 24-Methylenecholesterol + NADPH + H+ <=> Campesterol + NADP+ (R07493, EC 1.3.1.-). Catalysed by Delta24-sterol reductase: dhcr24.
- OPC8-CoA <=> trans-2-Enoyl-OPC8-CoA. OPC8-CoA + FAD <=> trans-2-Enoyl-OPC8-CoA + FADH2 (R07888, EC 1.3.3.6). Catalysed by acyl-CoA oxidase: acox1 (121941856), acox3 (121962194).
- 3-Oxo-OPC8-CoA <=> OPC6-CoA. OPC6-CoA + Acetyl-CoA <=> CoA + 3-Oxo-OPC8-CoA (R07891, EC 2.3.1.16). Catalysed by acetyl-CoA acyltransferase 1: acaa1.
- OPC6-CoA <=> trans-2-Enoyl-OPC6-CoA. OPC6-CoA + FAD <=> trans-2-Enoyl-OPC6-CoA + FADH2 (R07892, EC 1.3.3.6). Catalysed by acyl-CoA oxidase: acox1, acox3.
- 3-Oxo-OPC6-CoA <=> OPC4-CoA. OPC4-CoA + Acetyl-CoA <=> CoA + 3-Oxo-OPC6-CoA (R07895, EC 2.3.1.16). Catalysed by acetyl-CoA acyltransferase 1: acaa1.
- OPC4-CoA <=> trans-2-Enoyl-OPC4-CoA. OPC4-CoA + FAD <=> trans-2-Enoyl-OPC4-CoA + FADH2 (R07896, EC 1.3.3.6). Catalysed by acyl-CoA oxidase: acox1, acox3.
- 3-Oxo-OPC4-CoA <=> (+)-7-Isojasmonic acid CoA. (+)-7-Isojasmonic acid CoA + Acetyl-CoA <=> CoA + 3-Oxo-OPC4-CoA (R07899, EC 2.3.1.16). Catalysed by acetyl-CoA acyltransferase 1: acaa1.
- 3-Methyl-2-oxobutanoic acid <=> L-Valine. L-Valine + 2-Oxoglutarate <=> 3-Methyl-2-oxobutanoic acid + L-Glutamate (R01214, EC 2.6.1.42). Catalysed by branched-chain amino acid aminotransferase: bcat2 (121956470), bcat1 (121961117).
- (S)-3-Methyl-2-oxopentanoic acid <=> L-Isoleucine. L-Isoleucine + 2-Oxoglutarate <=> (S)-3-Methyl-2-oxopentanoic acid + L-Glutamate (R02199, EC 2.6.1.42). Catalysed by branched-chain amino acid aminotransferase: bcat2, bcat1.
- alpha-D-Sedoheptulopyranose 7-phosphate <=> 2-epi-5-epi-Valiolone. alpha-D-Sedoheptulopyranose 7-phosphate <=> 2-epi-5-epi-Valiolone + Orthophosphate (R10937, EC 4.2.3.152). Catalysed by 2-epi-5-epi-valiolone synthase: eevs (121949252).
- Riboflavin <=> FMN. ATP + Riboflavin <=> ADP + FMN (R00549, EC 2.7.1.26). Catalysed by riboflavin kinase: rfk (121944581).
- FMN <=> FAD. ATP + FMN <=> Diphosphate + FAD (R00161, EC 2.7.7.2). Catalysed by FAD synthetase: flad1 (121945481).
- 4-Hydroxybenzoate + all-trans-Polyprenyl diphosphate <=> 4-Hydroxy-3-polyprenylbenzoate. all-trans-Polyprenyl diphosphate + 4-Hydroxybenzoate <=> 4-Hydroxy-3-polyprenylbenzoate + Diphosphate (R05000, EC 2.5.1.39). Catalysed by 4-hydroxybenzoate polyprenyltransferase: coq2 (121945005).
- 2-Methoxy-6-all-trans-polyprenyl-1,4-benzoquinol <=> 5-Methoxy-2-methyl-3-(all-trans-polyprenyl)benzene-1,4-diol. S-Adenosyl-L-methionine + 2-Methoxy-6-all-trans-polyprenyl-1,4-benzoquinol <=> S-Adenosyl-L-homocysteine + 5-Methoxy-2-methyl-3-(all-trans-polyprenyl)benzene-1,4-diol (R09737, EC 2.1.1.201). Catalysed by 2-methoxy-6-polyprenyl-1,4-benzoquinol methylase: coq5 (121938430).
- 5-Methoxy-2-methyl-3-(all-trans-polyprenyl)benzene-1,4-diol <=> 3-Demethylubiquinol. 5-Methoxy-2-methyl-3-(all-trans-polyprenyl)benzene-1,4-diol + Reduced acceptor + Oxygen <=> 3-Demethylubiquinol + Acceptor + H2O (R12067, EC 1.14.99.60). Catalysed by 3-demethoxyubiquinol 3-hydroxylase: coq7 (121942639).
- D-Fructose 6-phosphate <=> D-Mannose 6-phosphate. D-Mannose 6-phosphate <=> D-Fructose 6-phosphate (R00772, EC 5.3.1.8). Catalysed by mannose-6-phosphate isomerase: mpi (121950217), 121959030.
- D-Mannose 6-phosphate <=> D-Mannose 1-phosphate (R01818, EC 5.4.2.8). Catalysed by phosphomannomutase: pmm2 (121941531), pmm1 (121957184).
- D-Mannose 1-phosphate <=> GDP-mannose. GTP + D-Mannose 1-phosphate <=> Diphosphate + GDP-mannose (R00885, EC 2.7.7.13). Catalysed by mannose-1-phosphate guanylyltransferase: gmppaa (121949396), gmppb (121960303).
- L-Galactose <=> L-Galactono-1,4-lactone. L-Galactose + NAD+ <=> L-Galactono-1,4-lactone + NADH + H+ (R07675, EC 1.1.1.122). Catalysed by D-threo-aldose 1-dehydrogenase: hsd17b14 (121956471).
- Glycine <=> 5-Aminolevulinate. Succinyl-CoA + Glycine <=> 5-Aminolevulinate + CoA + CO2 (R00830, EC 2.3.1.37). Catalysed by 5-aminolevulinate synthase: 121946839, alas2 (121947540), alas1 (121957502).
- L-Methionine <=> S-Adenosyl-L-methionine. Orthophosphate + Diphosphate + S-Adenosyl-L-methionine <=> ATP + L-Methionine + H2O (R00177, EC 2.5.1.6). Catalysed by S-adenosylmethionine synthetase: mat2b (121939138), mat2ab (121944593), mat1a (121954429), 121958443, mat2aa (121959669).
- L-Tryptophan <=> Tryptamine. L-Tryptophan <=> Tryptamine + CO2 (R00685, EC 4.1.1.105, 4.1.1.28). Catalysed by aromatic-L-amino-acid/L-tryptophan decarboxylase: ddc (121945932).
- Amylose <=> Starch (R02110, EC 2.4.1.18). Catalysed by 1,4-alpha-glucan branching enzyme: gbe1b (121943341).
- L-Aspartate <=> beta-Alanine. L-Aspartate <=> beta-Alanine + CO2 (R00489, EC 4.1.1.11, 4.1.1.15). Catalysed by glutamate decarboxylase: 121948939, gad3 (121950983), 121951506, gad2 (121960547); sulfinoalanine decarboxylase / aspartate 1-decarboxylase: csad (121946811).
- dTDP-glucose <=> dTDP-4-oxo-6-deoxy-D-glucose. dTDP-glucose <=> dTDP-4-oxo-6-deoxy-D-glucose + H2O (R06513, EC 4.2.1.46). Catalysed by dTDP-glucose 4,6-dehydratase: tgds (121962970).
- Phenylpyruvate <=> L-Phenylalanine. L-Phenylalanine + 2-Oxoglutarate <=> Phenylpyruvate + L-Glutamate (R00694, EC 2.6.1.1, 2.6.1.5). Catalysed by tyrosine aminotransferase: tat (121950190); aspartate aminotransferase, cytoplasmic: got1l1 (121944956), got1 (121954623), 121966597; aspartate aminotransferase, mitochondrial: 121956984.
- 24-Methylenecholesterol <=> 24-epi-Campesterol. 24-Methylenecholesterol + NADPH + H+ <=> 24-epi-Campesterol + NADP+ (R11096, EC 1.3.1.-). Catalysed by Delta24-sterol reductase: dhcr24.
- trans,trans-Farnesyl diphosphate <=> ditrans,polycis-Polyprenyl diphosphate. trans,trans-Farnesyl diphosphate + n Isopentenyl diphosphate <=> ditrans,polycis-Polyprenyl diphosphate + n Diphosphate (R05556, EC 2.5.1.87). Catalysed by ditrans,polycis-polyprenyl diphosphate synthase: dhdds (121946383); dehydrodolichyl diphosphate syntase complex subunit NUS1: nus1 (121955108), 121963248.
- trans,trans-Farnesyl diphosphate <=> all-trans-Decaprenyl diphosphate. trans,trans-Farnesyl diphosphate + 7 Isopentenyl diphosphate <=> all-trans-Decaprenyl diphosphate + 7 Diphosphate (R09249, EC 2.5.1.91). Catalysed by decaprenyl-diphosphate synthase subunit 1: pdss1 (121960616); decaprenyl-diphosphate synthase subunit 2: pdss2 (121953778).
- trans,trans-Farnesyl diphosphate <=> S-Farnesyl protein. trans,trans-Farnesyl diphosphate + Protein-cysteine <=> S-Farnesyl protein + Diphosphate (R09844, EC 2.5.1.58). Catalysed by protein farnesyltransferase subunit beta: fntb (121956004); protein farnesyltransferase/geranylgeranyltransferase type-1 subunit alpha: fnta (121948135).
- S-Farnesyl protein <=> Protein C-terminal S-farnesyl-L-cysteine. S-Farnesyl protein + H2O <=> Protein C-terminal S-farnesyl-L-cysteine + Peptide (R09845, EC 3.4.24.84). Catalysed by STE24 endopeptidase: zmpste24 (121954064); intramembrane prenyl-peptidase: 121952939, rce1a (121962026).
- Protein C-terminal S-farnesyl-L-cysteine <=> Protein C-terminal S-farnesyl-L-cysteine methyl ester. S-Adenosyl-L-methionine + Protein C-terminal S-farnesyl-L-cysteine <=> S-Adenosyl-L-homocysteine + Protein C-terminal S-farnesyl-L-cysteine methyl ester (R04496, EC 2.1.1.100). Catalysed by protein-S-isoprenylcysteine O-methyltransferase: icmt (121947023).
- Farnesylcysteine <=> 2-trans,6-trans-Farnesal. Farnesylcysteine + Oxygen + H2O <=> 2-trans,6-trans-Farnesal + L-Cysteine + Hydrogen peroxide (R09562, EC 1.8.3.5, 1.8.3.6). Catalysed by prenylcysteine oxidase / farnesylcysteine lyase: pcyox1 (121959547).
- Lanosterol <=> 4,4-Dimethyl-5alpha-cholesta-8,14,24-trien-3beta-ol. Lanosterol + 6 Reduced ferredoxin + 6 H+ + 3 Oxygen <=> 4,4-Dimethyl-5alpha-cholesta-8,14,24-trien-3beta-ol + Formate + 6 Oxidized ferredoxin + 4 H2O (R12323, EC 1.14.15.36). Catalysed by sterol 14alpha-demethylase: cyp51a1.
- Zymosterol <=> 5alpha-Cholest-8-en-3beta-ol. Zymosterol + NADPH + H+ <=> 5alpha-Cholest-8-en-3beta-ol + NADP+ (R07498, EC 1.3.1.72). Catalysed by Delta24-sterol reductase: dhcr24.
- Acyl-carrier protein + Malonyl-CoA <=> Malonyl-[acyl-carrier protein]. Malonyl-CoA + Acyl-carrier protein <=> CoA + Malonyl-[acyl-carrier protein] (R01626, EC 2.3.1.39). Catalysed by [acyl-carrier-protein] S-malonyltransferase: mcat (121961093).
- Acetyl-CoA + Oxaloacetate <=> Citrate. ATP + Citrate + CoA <=> ADP + Orthophosphate + Acetyl-CoA + Oxaloacetate (R00352, EC 2.3.3.8). Catalysed by ATP citrate (pro-S)-lyase: aclya (121956466), aclyb (121958597).
- Acetyl-CoA <=> Malonyl-CoA. ATP + Acetyl-CoA + HCO3- <=> ADP + Orthophosphate + Malonyl-CoA (R00742, EC 6.4.1.2). Catalysed by acetyl-CoA carboxylase / biotin carboxylase 2: acacb (121944662); acetyl-CoA carboxylase / biotin carboxylase 1: acaca (121952540).
- Acetaldehyde <=> Acetate. Acetaldehyde + NAD+ + H2O <=> Acetate + NADH + H+ (R00710, EC 1.2.1.3). Catalysed by aldehyde dehydrogenase (NAD+): aldh3a2a (121943307), 121943398, 121945102, aldh3a2b (121952880); aldehyde dehydrogenase family 9 member A1: 121941337, aldh9a1b (121951599); aldehyde dehydrogenase family 7 member A1: aldh7a1 (121966268).
- Acetate <=> Acetyl-CoA. ATP + Acetate + CoA <=> AMP + Diphosphate + Acetyl-CoA (R00235, EC 6.2.1.1). Catalysed by acetyl-CoA synthetase: acss2 (121946625), acss2l (121951569), acss1 (121955150).
- Propanoyl-CoA + Acetyl-CoA <=> 2-Methylacetoacetyl-CoA. Propanoyl-CoA + Acetyl-CoA <=> CoA + 2-Methylacetoacetyl-CoA (R00927, EC 2.3.1.16). Catalysed by acetyl-CoA acyltransferase 2: acaa2; acetyl-CoA acyltransferase: hadhb; acetyl-CoA acyltransferase 1: acaa1.
- cis-beta-D-Glucosyl-2-hydroxycinnamate <=> cis-2-Hydroxycinnamate. cis-beta-D-Glucosyl-2-hydroxycinnamate + H2O <=> cis-2-Hydroxycinnamate + D-Glucose (R04998, EC 3.2.1.21). Catalysed by beta-glucosidase: gba3 (121962290).
- Acetaldehyde <=> Acetate. Acetaldehyde + NADP+ + H2O <=> Acetate + NADPH + H+ (R00711, EC 1.2.1.5). Catalysed by aldehyde dehydrogenase (NAD(P)+): aldh3b4 (121944328), aldh3b1 (121956329).
- Very-long-chain acyl-CoA + Malonyl-CoA <=> Very-long-chain 3-oxoacyl-CoA. Very-long-chain acyl-CoA + Malonyl-CoA <=> Very-long-chain 3-oxoacyl-CoA + CO2 + CoA (R10825, EC 2.3.1.199). Catalysed by elongation of very long chain fatty acids protein 6: elovl6 (121948071), 121954812, 121958933; elongation of very long chain fatty acids protein 5: elovl5 (121954467); elongation of very long chain fatty acids protein 1: elovl1b (121938437), elovl1a (121951907); elongation of very long chain fatty acids protein 4: 121938512, elovl4a (121945960), elovl8a (121951844), elovl4b (121955350), 121962409; elongation of very long chain fatty acids protein 7: elovl7a (121944357).
- Malonyl-CoA <=> Dodecanoyl-[acyl-carrier protein]. Malonyl-CoA + Acetyl-CoA <=> Dodecanoyl-[acyl-carrier protein] (R11671). Catalysed by [acyl-carrier-protein] S-malonyltransferase: mcat.
- 4-Hydroxybenzoate + all-trans-Nonaprenyl diphosphate <=> 3-Nonaprenyl-4-hydroxybenzoate. all-trans-Nonaprenyl diphosphate + 4-Hydroxybenzoate <=> Diphosphate + 3-Nonaprenyl-4-hydroxybenzoate (R07273, EC 2.5.1.39). Catalysed by 4-hydroxybenzoate polyprenyltransferase: coq2.
